Pyrimidine metabolism - Novosphingobium sp. Gsoil 351
KEGG pathway nog00240
Organism: Novosphingobium sp. Gsoil 351 (Prokaryotes > Bacteria > Alphaproteobacteria > Novosphingobium)
The steps and any description are KEGG's general ones. This genome's genes are matched to them by orthology.
Only part of this genome's gene assignments is listed here.
Class: Metabolism > Nucleotide metabolism

## Pyrimidine deoxyribonucleotide biosynthesis, UDP => dTTP (module M00938, complete in this genome)
1) UDP => dUDP. dUDP + Thioredoxin disulfide + H2O <=> Thioredoxin + UDP (R02018, EC 1.17.4.1). Catalysed by ribonucleoside-diphosphate reductase alpha chain: GKE62_09540; ribonucleoside-diphosphate reductase beta chain: GKE62_09560.
2) dUDP <=> dUTP. ATP + dUDP <=> ADP + dUTP (R02331, EC 2.7.4.6). Catalysed by nucleoside-diphosphate kinase: GKE62_03175.
3) dUTP => dUMP. dUTP + H2O <=> dUMP + Diphosphate (R02100, EC 3.6.1.23). Catalysed by dUTP diphosphatase: GKE62_10085.
4) dUMP => dTMP. dUMP + 5,10-Methylenetetrahydrofolate <=> Dihydrofolate + dTMP (R02101, EC 2.1.1.45). Catalysed by thymidylate synthase: thyA (GKE62_01590).
5) dTMP => dTDP. ATP + dTMP <=> ADP + dTDP (R02094, EC 2.7.4.9). Catalysed by dTMP kinase: tmk (GKE62_01035).
6) dTDP <=> dTTP. ATP + dTDP <=> ADP + dTTP (R02093, EC 2.7.4.6). Catalysed by nucleoside-diphosphate kinase: GKE62_03175.

## Pyrimidine ribonucleotide biosynthesis, UMP => UDP/UTP,CDP/CTP (module M00052, complete in this genome)
1) UMP <=> UDP. ATP + UMP <=> ADP + UDP (R00158, EC 2.7.4.22). Catalysed by uridylate kinase: GKE62_17195.
2) UDP <=> UTP. ATP + UDP <=> ADP + UTP (R00156, EC 2.7.4.6). Catalysed by nucleoside-diphosphate kinase: GKE62_03175.
3) UTP => CTP. ATP + UTP + Ammonia <=> ADP + Orthophosphate + CTP (R00571, EC 6.3.4.2). Catalysed by CTP synthase: GKE62_04025. Alternatively: ATP + UTP + L-Glutamine + H2O <=> ADP + Orthophosphate + CTP + L-Glutamate (R00573, EC 6.3.4.2). Catalysed by CTP synthase: GKE62_04025.
4) CTP <=> CDP. ATP + CDP <=> ADP + CTP (R00570, EC 2.7.4.6). Catalysed by nucleoside-diphosphate kinase: GKE62_03175.

## Deoxyribonucleotide biosynthesis, ADP/GDP/CDP/UDP => dATP/dGTP/dCTP/dUTP (module M00053, complete in this genome)
1) ADP => dADP. dADP + Thioredoxin disulfide + H2O <=> Thioredoxin + ADP (R02017, EC 1.17.4.1). Catalysed by ribonucleoside-diphosphate reductase alpha chain: GKE62_09540; ribonucleoside-diphosphate reductase beta chain: GKE62_09560.
2) dADP => dATP. ATP + dADP <=> ADP + dATP (R01137, EC 2.7.4.6). Catalysed by nucleoside-diphosphate kinase: GKE62_03175.
3) New starting compound: GDP => dGDP. dGDP + Thioredoxin disulfide + H2O <=> GDP + Thioredoxin (R02019, EC 1.17.4.1). Catalysed by ribonucleoside-diphosphate reductase alpha chain: GKE62_09540; ribonucleoside-diphosphate reductase beta chain: GKE62_09560.
4) dGDP => dGTP. ATP + dGDP <=> ADP + dGTP (R01857, EC 2.7.4.6). Catalysed by nucleoside-diphosphate kinase: GKE62_03175.
5) New starting compound: CDP => dCDP. dCDP + Thioredoxin disulfide + H2O <=> Thioredoxin + CDP (R02024, EC 1.17.4.1). Catalysed by ribonucleoside-diphosphate reductase alpha chain: GKE62_09540; ribonucleoside-diphosphate reductase beta chain: GKE62_09560.
6) dCDP <=> dCTP. ATP + dCDP <=> ADP + dCTP (R02326, EC 2.7.4.6). Catalysed by nucleoside-diphosphate kinase: GKE62_03175.
7) New starting compound: UDP => dUDP. Reaction R02018 (GKE62_09540, GKE62_09560), as in step 1 of module M00938.
8) dUDP <=> dUTP. Reaction R02331 (GKE62_03175), as in step 2 of module M00938.

## De novo pyrimidine biosynthesis, glutamine (+ PRPP) => UMP (module M00051, partly present)
1) L-Glutamine => Carbamoyl phosphate. 2 ATP + L-Glutamine + HCO3- + H2O <=> 2 ADP + Orthophosphate + L-Glutamate + Carbamoyl phosphate (R00575, EC 6.3.5.5). Catalysed by carbamoyl-phosphate synthase large subunit: carB (GKE62_04370); carbamoyl-phosphate synthase small subunit: carA (GKE62_04375).
2) Carbamoyl phosphate => N-Carbamoyl-L-aspartate. Carbamoyl phosphate + L-Aspartate <=> Orthophosphate + N-Carbamoyl-L-aspartate (R01397, EC 2.1.3.2). Catalysed by aspartate carbamoyltransferase catalytic subunit: GKE62_08035.
3) N-Carbamoyl-L-aspartate <=> (S)-Dihydroorotate. (S)-Dihydroorotate + H2O <=> N-Carbamoyl-L-aspartate (R01993, EC 3.5.2.3). Catalysed by dihydroorotase: pyrC (GKE62_07280), GKE62_08040.
4) (S)-Dihydroorotate <=> Orotate. (S)-Dihydroorotate + Quinone <=> Orotate + Hydroquinone (R01868, EC 1.3.5.2). Catalysed by dihydroorotate dehydrogenase: GKE62_12285.
5) Orotate + 5-Phospho-alpha-D-ribose 1-diphosphate <=> Orotidine 5'-phosphate. Orotidine 5'-phosphate + Diphosphate <=> Orotate + 5-Phospho-alpha-D-ribose 1-diphosphate (R01870, EC 2.4.2.10). Catalysed by orotate phosphoribosyltransferase: GKE62_07405.
6) Orotidine 5'-phosphate => UMP. Orotidine 5'-phosphate <=> UMP + CO2 (R00965, EC 4.1.1.23). Catalysed by orotidine-5'-phosphate decarboxylase: pyrF (GKE62_02660).

## Further reactions
  Uracil => (Z)-3-Ureidoacrylate peracid. Uracil + Reduced FMN + Oxygen <=> (Z)-3-Ureidoacrylate peracid + FMN (R09936, EC 1.14.99.46). Catalysed by pyrimidine oxygenase: GKE62_04895.
  UMP => Uridine. UMP + H2O <=> Uridine + Orthophosphate (R00963, EC 3.1.3.5). Catalysed by 5'/3'-nucleotidase: surE (GKE62_08110).
  dUMP => dUDP. ATP + dUMP <=> ADP + dUDP (R02098, EC 2.7.4.9). Catalysed by dTMP kinase: tmk.
  dUMP => Deoxyuridine. dUMP + H2O <=> Deoxyuridine + Orthophosphate (R02102, EC 3.1.3.5). Catalysed by 5'/3'-nucleotidase: surE.
  Deoxyuridine => dUMP. ATP + Deoxyuridine <=> ADP + dUMP (R02099, EC 2.7.1.21). Catalysed by thymidine kinase: GKE62_13580.
  dTMP => Thymidine. dTMP + H2O <=> Thymidine + Orthophosphate (R01569, EC 3.1.3.5). Catalysed by 5'/3'-nucleotidase: surE.
  Thymidine => dTMP. ATP + Thymidine <=> ADP + dTMP (R01567, EC 2.7.1.21). Catalysed by thymidine kinase: GKE62_13580.
  CMP => Cytidine. CMP + H2O <=> Cytidine + Orthophosphate (R00511, EC 3.1.3.5). Catalysed by 5'/3'-nucleotidase: surE.
  CMP <=> CDP. ATP + CMP <=> ADP + CDP (R00512, EC 2.7.4.25). Catalysed by CMP/dCMP kinase: GKE62_14575.
  dCMP => Deoxycytidine. dCMP + H2O <=> Deoxycytidine + Orthophosphate (R01664, EC 3.1.3.5). Catalysed by 5'/3'-nucleotidase: surE.
  dCMP <=> dCDP. ATP + dCMP <=> ADP + dCDP (R01665, EC 2.7.4.25). Catalysed by CMP/dCMP kinase: GKE62_14575.
  2'-Deoxy-5-hydroxymethylcytidine-5'-diphosphate => 2'-Deoxy-5-hydroxymethylcytidine-5'-triphosphate. 2'-Deoxy-5-hydroxymethylcytidine-5'-diphosphate + ATP <=> 2'-Deoxy-5-hydroxymethylcytidine-5'-triphosphate + ADP (R00139, EC 2.7.4.6). Catalysed by nucleoside-diphosphate kinase: GKE62_03175.
  Deoxycytidine => Deoxyuridine. Deoxycytidine + H2O <=> Deoxyuridine + Ammonia (R02485, EC 3.5.4.5). Catalysed by cytidine deaminase: GKE62_08205.
  dCTP => dUTP. dCTP + H2O <=> dUTP + Ammonia (R02325, EC 3.5.4.13). Catalysed by dCTP deaminase: GKE62_08210, GKE62_16485.
  Cytidine => Uridine. Cytidine + H2O <=> Uridine + Ammonia (R01878, EC 3.5.4.5). Catalysed by cytidine deaminase: GKE62_08205.
  3'-UMP => Uridine. 3'-UMP + H2O <=> Uridine + Orthophosphate (R01877, EC 3.1.3.6). Catalysed by 5'/3'-nucleotidase: surE.
  3'-CMP => Cytidine. 3'-CMP + H2O <=> Cytidine + Orthophosphate (R02370, EC 3.1.3.6). Catalysed by 5'/3'-nucleotidase: surE.

## Modules complete in this genome
  Pyrimidine ribonucleotide biosynthesis, UMP => UDP/UTP,CDP/CTP (M00052)
  Deoxyribonucleotide biosynthesis, ADP/GDP/CDP/UDP => dATP/dGTP/dCTP/dUTP (M00053)
  Pyrimidine deoxyribonucleotide biosynthesis, UDP => dTTP (M00938)
